Lactobacillus brevis AG48 (Tjmoutinho/Lactobacillus): Glycine, serine and threonine metabolism
Organism: Levilactobacillus brevis AG48
10 reactions and 10 genes.
The model file names no subsystems; reactions are grouped by the subsystem or pathway that their identifiers have in BiGG, VMH, KEGG or MetaCyc, so a group may be only a fragment of its pathway.

- ATP + Glycerate ⇌ ADP + H+ + 3-Phosphoglycerate in the cytosol. ATP:(R)-glycerate 3-phosphotransferase (EC 2.7.1.31), encoded by 1384064_._3_._peg_._822.
- NADP + Glycerate ⇌ NADPH + H+ + Hydroxypyruvate in the cytosol. D-Glycerate:NADP+ 2-oxidoreductase (EC 1.1.1.79, 1.1.1.81), encoded by 1384064_._3_._peg_._1994 or 1384064_._3_._peg_._1994.
- NAD + Glycerate ⇌ NADH + H+ + Hydroxypyruvate in the cytosol. D-Glycerate:NAD+ 2-oxidoreductase (EC 1.1.1.26, 1.1.1.29, 1.1.1.81), encoded by 1384064_._3_._peg_._1994 or 1384064_._3_._peg_._1994 or 1384064_._3_._peg_._1994.
- ATP + L-Homoserine ⇌ ADP + H+ + O-Phospho-L-homoserine in the cytosol. ATP:L-homoserine O-phosphotransferase (EC 2.7.1.39), encoded by 1384064_._3_._peg_._686.
- NADP + Choline ⇌ NADPH + H+ + Betaine aldehyde in the cytosol. rxn12191 (EC 1.1.1.-, 1.1.1.1), encoded by 1384064_._3_._peg_._1119 or 1384064_._3_._peg_._1392 or 1384064_._3_._peg_._166 or 1384064_._3_._peg_._320 or 1384064_._3_._peg_._986.
- NAD + Choline ⇌ NADH + H+ + Betaine aldehyde in the cytosol. choline dehydrogenase (EC 1.1.1.1), encoded by 1384064_._3_._peg_._1119 or 1384064_._3_._peg_._1392 or 1384064_._3_._peg_._166 or 1384064_._3_._peg_._320 or 1384064_._3_._peg_._986.
- Homocysteine + BET → L-Methionine + Dimethylglycine in the cytosol. Trimethylaminoacetate:L-homosysteine S-methyltransferase (EC 2.1.1.5), no gene assigned.
- S-Adenosyl-homocysteine + H+ + Sarcosine → S-Adenosyl-L-methionine + Glycine in the cytosol. S-Adenosyl-L-methionine:glycine N-methyltransferase (EC 2.1.1.156, 2.1.1.162, 2.1.1.20), no gene assigned.
- H2O + Glycine + 5-10-Methylenetetrahydrofolate ⇌ L-Serine + Tetrahydrofolate in the cytosol. 5,10-Methylenetetrahydrofolate:glycine hydroxymethyltransferase (EC 2.1.2.1), encoded by 1384064_._3_._peg_._491.
- Glycine + L-Arginine ⇌ Ornithine + Glycocyamine in the cytosol. L-Arginine:glycine amidinotransferase (EC 2.1.4.1), encoded by 1384064_._3_._peg_._59.

Genes: 1384064_._3_._peg_._822, 1384064_._3_._peg_._491, 1384064_._3_._peg_._1994, 1384064_._3_._peg_._686, 1384064_._3_._peg_._59, 1384064_._3_._peg_._1119, 1384064_._3_._peg_._1392, 1384064_._3_._peg_._166, 1384064_._3_._peg_._320, 1384064_._3_._peg_._986